AGORA2 Escherichia coli KTE25: Phenylpropanoid biosynthesis
Organism: Escherichia coli KTE25
4 reactions and 2 genes.

1. Coniferyl aldehyde:NADP oxidoreductase (CALDHOR)
   Coniferaldehyde + Water + Nicotinamide adenine dinucleotide phosphate <-> Ferulate + 2 proton + Nicotinamide adenine dinucleotide phosphate - reduced  (cytosol)
   Genes: WEI_RS13450 or WP_000173201.1

2. Coniferyl aldehyde:NAD oxidoreductase (CALDOR)
   Coniferaldehyde + Water + Nicotinamide adenine dinucleotide <-> Ferulate + 2 proton + Nicotinamide adenine dinucleotide - reduced  (cytosol)
   Genes: WEI_RS13450 or WP_000173201.1

3. sinapoyl aldehyde:NADP oxidoreductase (SALDOR)
   Water + Nicotinamide adenine dinucleotide phosphate + Sinapaldehyde <-> 2 proton + Nicotinamide adenine dinucleotide phosphate - reduced + Sinapate  (cytosol)
   Genes: WP_000173201.1 or WEI_RS13450

4. sinapoyl aldehyde:NAD oxidoreductase (SPLALDOR)
   Water + Nicotinamide adenine dinucleotide + Sinapaldehyde <-> 2 proton + Nicotinamide adenine dinucleotide - reduced + Sinapate  (cytosol)
   Genes: WP_000173201.1 or WEI_RS13450

Genes: WEI_RS13450, WP_000173201.1